Riboflavin metabolism in Bacillus licheniformis DSM 13 = ATCC 14580
Subsystem of KBase model GCF_000011645.1, a genome-scale metabolic model of Bacillus licheniformis DSM 13 = ATCC 14580. It holds 9 reactions and 5 genes.
The model file names no subsystems; reactions are grouped by the subsystem or pathway that their identifiers have in BiGG, VMH, KEGG or MetaCyc, so a group may be only a fragment of its pathway.

- D-Ribulose5-phosphate -> Formate + H+ + 3-4-dihydroxy-2-butanone4-phosphate in the cytosol. D-ribulose 5-phosphate formate-lyase (L-3,4-dihydroxybutan-2-one 4-phosphate-forming) (EC 4.1.99.12), encoded by TRNA_RS33750. KEGG R07281.
- 4--1-D-Ribitylamino-5-aminouracil + 3-4-dihydroxy-2-butanone4-phosphate <-> 2 H2O + Phosphate + H+ + 6-7-Dimethyl-8--1-D-ribityllumazine in the cytosol. 5-amino-6-(D-ribitylamino)uracil butanedionetransferase (EC 2.5.1.78), encoded by TRNA_RS33745. KEGG R04457.
- H+ + 2 6-7-Dimethyl-8--1-D-ribityllumazine -> Riboflavin + 4--1-D-Ribitylamino-5-aminouracil in the cytosol. 6,7-Dimethyl-8-(1-D-ribityl)lumazine:6,7-dimethyl-8-(1-D-ribityl)lumazine 2,3-butanediyltransferase (EC 2.5.1.9), encoded by TRNA_RS33755. KEGG R00066.
- ATP + Riboflavin <-> ADP + FMN + H+ in the cytosol. ATP:riboflavin 5'-phosphotransferase (EC 2.7.1.26), encoded by TRNA_RS30875. KEGG R00549.
- ATP + FMN -> PPi + FAD in the cytosol. ATP:FMN adenylyltransferase (EC 2.7.7.2), encoded by TRNA_RS30875. KEGG R00161.
- 3 H2O + GTP -> PPi + Formate + 3 H+ + 2,5-Diamino-6-(5'-phosphoribosylamino)-4-pyrimidineone in the cytosol. GTP 7,8-8,9-dihydrolase (diphosphate-forming) (EC 3.5.4.25), encoded by TRNA_RS33750. KEGG R00425.
- H2O + H+ + 2,5-Diamino-6-(5'-phosphoribosylamino)-4-pyrimidineone -> NH3 + 5-Amino-6--5-phosphoribosylaminouracil in the cytosol. 2,5-Diamino-6-hydroxy-4-(5-phosphoribosylamino)-pyrimidine 2-aminohydrolase (EC 3.5.4.26), encoded by TRNA_RS33760. KEGG R03459.
- NADP + 5-Amino-6--5-phosphoribitylaminouracil <-> NADPH + H+ + 5-Amino-6--5-phosphoribosylaminouracil in the cytosol. 5-amino-6-(5-phosphoribitylamino)uracil:NADP+ 1'-oxidoreductase (EC 1.1.1.193), encoded by TRNA_RS33760. KEGG R03458.
- H2O + 5-Amino-6--5-phosphoribitylaminouracil -> Phosphate + 4--1-D-Ribitylamino-5-aminouracil in the cytosol. pyrimidine phosphatase (EC 3.1.3.-, 3.1.3.104), no gene assigned. KEGG R07280.